A KEGG organism pathway
Organism: Paenibacillus sp. lzh-N1 (Prokaryotes > Bacteria > Bacilli > Paenibacillus)
The steps and any description are KEGG's general ones. This genome's genes are matched to them by orthology.
Only part of this genome's gene assignments is listed here.

Genes
  cydB (C0638_11900): cytochrome d ubiquinol oxidase subunit II [K00426; EC 7.1.1.7]
  ppk1 (C0638_13050): polyphosphate kinase [K00937; EC 2.7.4.1]
  atpB (C0638_10045): F-type H+-transporting ATPase subunit a [K02108]
  atpF (C0638_10055): F-type H+-transporting ATPase subunit b [K02109]
  C0638_10050: F0F1 ATP synthase subunit C [K02110]
  atpD (C0638_10075): F-type H+/Na+-transporting ATPase subunit beta [K02112; EC 7.1.2.2, 7.2.2.1]
  cyoA (C0638_11950): cytochrome o ubiquinol oxidase subunit II [K02297; EC 7.1.1.3]
  cyoC (C0638_11960): cytochrome o ubiquinol oxidase subunit III [K02299]
  cyoD (C0638_11965): cytochrome o ubiquinol oxidase subunit IV [K02300]

This pathway is Oxidative phosphorylation - Paenibacillus sp. lzh-N1.
KEGG pathway plzh00190
Class: Metabolism > Energy metabolism

Modules complete in this genome
  F-type ATPase, prokaryotes and chloroplasts (M00157)
